Cysteine and methionine metabolism in an organism or community that the file does not name
Subsystem of gapfilled_cpd00003_c0 (C-CoMP-STC/GEM-mit1002), a genome-scale metabolic model of an organism or community that the file does not name. It holds 17 reactions and 20 genes.
The model file names no subsystems; reactions are grouped by the subsystem or pathway that their identifiers have in BiGG, VMH, KEGG or MetaCyc, so a group may be only a fragment of its pathway.

reaction | equation | compartment | EC | gene rule | PMID
rxn00423_c0: acetyl-CoA:L-serine O-acetyltransferase | Acetyl-CoA + L-Serine -> CoA + O-Acetyl-L-serine | cytosol | 2.3.1.30 | 148 or 1023 or 2707 | -
rxn00649_c0: O3-acetyl-L-serine:hydrogen-sulfide 2-amino-2-carboxyethyltransferase | H2S + O-Acetyl-L-serine -> Acetate + L-Cysteine | cytosol | 2.5.1.47, 2.5.1.65 | 2152 | -
rxn00647_c0: L-Cysteine:2-oxoglutarate aminotransferase | 2-Oxoglutarate + L-Cysteine <-> L-Glutamate + Mercaptopyruvate | cytosol | 2.6.1.1, 2.6.1.3 | 2073 or 2183 | -
rxn01906_c0: 3-Sulfino-L-alanine:2-oxoglutarate aminotransferase | 2-Oxoglutarate + 3-Sulfinoalanine <-> L-Glutamate + 3-Sulfinopyruvate | cytosol | 2.6.1.1 | - | -
rxn15395_c0: O-Succinyl-L-homoserine succinate-lyase (adding cysteine) | L-Cysteine + O-Succinyl-L-homoserine <-> Succinate + H+ + (2R)-2-azaniumyl-4-{[(2R)-2-azaniumyl-2-carboxylatoethyl]sulfanyl}butanoate | cytosol | 2.5.1.48, 4.2.99.9 | 2180 or 3053 | -
rxn01021_c0: Methylthioadenosine methylthioribohydrolase | H2O + 5-Methylthioadenosine <-> Adenine + 5-Methylthio-D-ribose | cytosol | 3.2.2.16, 3.2.2.9 | (3767 or 3037) and (3767 or 3037) | -
rxn00143_c0: S-Adenosyl-L-homocysteine homocysteinylribohydrolase | H2O + S-Adenosyl-homocysteine <-> Adenine + S-Ribosylhomocysteine | cytosol | 3.2.2.9 | 3767 or 3037 | -
rxn01303_c0: Acetyl-CoA:L-homoserine O-acetyltransferase | Acetyl-CoA + L-Homoserine -> CoA + O-Acetyl-L-homoserine | cytosol | 2.3.1.31 | 1397 | -
rxn06078_c0: O-acetyl-L-homoserine acetate-lyase (L-homocysteine forming) | H2S2O3 + O-Acetyl-L-homoserine + trdrd -> Acetate + H+ + Sulfite + Homocysteine + trdox | cytosol | - | 2180 or 3053 | -
rxn03052_c0: 5-Methyltetrahydropteroyltri-L-glutamate:L-homocysteine S-methyltransferase | Homocysteine + 5-Methyltetrahydropteroyltri-L-glutamate <-> L-Methionine + Tetrahydropteroyltri-L-glutamate | cytosol | 2.1.1.14 | 2265 | -
rxn00126_c0: ATP:L-methionine S-adenosyltransferase | H2O + ATP + L-Methionine -> Phosphate + PPi + S-Adenosyl-L-methionine + H+ | cytosol | 2.5.1.6 | 838 | -
rxn06077_c0: L-methionine:oxidized-thioredoxin S-oxidoreductase | H2O + L-Methionine + trdox <-> L-Methionine S-oxide + trdrd | cytosol | 1.8.4.13, 1.8.4.14 | 1942 or 3315 or 2968 | -
rxn00693_c0: 5-Methyltetrahydrofolate:L-homocysteine S-methyltransferase | Homocysteine + 5-Methyltetrahydrofolate <-> L-Methionine + Tetrahydrofolate | cytosol | 2.1.1.13 | 1086 or 1085 | -
rxn00141_c0: S-Adenosyl-L-homocysteine hydrolase | H2O + S-Adenosyl-homocysteine <-> Homocysteine + Adenosine | cytosol | 3.3.1.1 | 3168 | -
rxn00952_c0: O-acetyl-L-homoserine:hydrogen sulfide S-(3-amino-3-carboxypropyl)transferase | H2S + O-Acetyl-L-homoserine -> Acetate + Homocysteine | cytosol | 2.5.1.49, 4.2.99.10 | 2180 or 3053 | -
rxn01304_c0: Succinyl-CoA:L-homoserine O-succinyltransferase | Succinyl-CoA + L-Homoserine -> CoA + O-Succinyl-L-homoserine | cytosol | 2.3.1.46 | 1084 | -
rxn05957_c0: O4-succinyl-L-homoserine:hydrogen sulfide S-(3-amino-3-carboxypropyl)transferase | H2S + O-Succinyl-L-homoserine -> Succinate + Homocysteine | cytosol | 2.5.1.-, 2.5.1.48 | 2180 or 3053 | -